Pathway: Oxidative phosphorylation - Pseudomonas sp. DY-1
KEGG pathway psdy00190
Organism: Pseudomonas sp. DY-1 (Prokaryotes > Bacteria > other Gammaproteobacteria > Pseudomonas)
Genes are placed on KEGG's reference pathway by orthology. The organism may not use every step.
Only part of this genome's gene assignments is listed here.
Class: Metabolism > Energy metabolism

## Reactions
- Ubiquinone + NADH + H+ => Ubiquinol + NAD+. Ubiquinone + NADH + H+ + 4 H+ <=> Ubiquinol + NAD+ + 4 H+ (R11945, EC 7.1.1.2). Catalysed by NADH-quinone oxidoreductase subunit E: nuoE (D6Z43_07255); NADH-quinone oxidoreductase subunit F: nuoF (D6Z43_07260); NADH-quinone oxidoreductase subunit H: nuoH (D6Z43_07270); NADH-quinone oxidoreductase subunit I: nuoI (D6Z43_07275); NADH-quinone oxidoreductase subunit K: nuoK (D6Z43_07285); NADH-quinone oxidoreductase subunit N: nuoN (D6Z43_07300).

## Other genes on the map
- ccoO (D6Z43_02170): cytochrome c oxidase cbb3-type subunit II [K00405]
- ccoO (D6Z43_02190): cytochrome c oxidase cbb3-type subunit II [K00405]
- ppk1 (D6Z43_21105): polyphosphate kinase [K00937; EC 2.7.4.1]
- atpA (D6Z43_20205): F-type H+/Na+-transporting ATPase subunit alpha [K02111; EC 7.1.2.2, 7.2.2.1]
- atpD (D6Z43_20215): F-type H+/Na+-transporting ATPase subunit beta [K02112; EC 7.1.2.2, 7.2.2.1]
- ctaD (D6Z43_19865): cytochrome c oxidase subunit I [K02274; EC 7.1.1.9]
- coxB (D6Z43_19870): cytochrome c oxidase subunit II [K02275; EC 7.1.1.9]
- ppk2 (D6Z43_27240): polyphosphate kinase [K22468; EC 2.7.4.34]

## Modules complete in this genome
- Cytochrome c oxidase, cbb3-type (M00156)
- NADH:quinone oxidoreductase, prokaryotes (M00144)
- Cytochrome c oxidase, prokaryotes (M00155)
- F-type ATPase, prokaryotes and chloroplasts (M00157)
